Phospholipid Biosynthesis CL(10:0(3-OH)/16:1(9Z)/10:0(3-OH)/16:1(9Z)) (SMP0001917, PW001903)

Organism: Escherichia coli
Category: Metabolite Pathway / Metabolic

Summary:
Phospholipids are membrane components in E. coli. The major phospholipids of E. coli are phosphatidylethanolamine, phosphatidylglycerol, and cardiolipin. All phospholipids contain sn-glycerol-3-phosphate esterified with fatty acids at the sn-1 and sn-2 positions. The reaction starts from a glycerone phosphate (dihydroxyacetone phosphate) produced in glycolysis. The glycerone phosphate is transformed into an sn-glycerol 3-phosphate (glycerol 3 phosphate) by NADPH-driven glycerol-3-phosphate dehydrogenase. sn-Glycerol 3-phosphate is transformed to a 1-acyl-sn-glycerol 3-phosphate (lysophosphatidic acid). This can be achieved by an sn-glycerol-3-phosphate acyltransferase that interacts either with a long-chain acyl-CoA or with an acyl-[acp]. The 1-acyl-sn-glycerol 3-phosphate is transformed into a 1,2-diacyl-sn-glycerol 3-phosphate (phosphatidic acid) through a 1-acylglycerol-3-phosphate O-acyltransferase. This compound is then converted into a CPD-diacylglycerol through a CTP phosphatidate cytididyltransferase. CPD-diacylglycerol can be transformed either into an L-1-phosphatidylserine or an L-1-phosphatidylglycerol-phosphate through a phosphatidylserine synthase or a phosphatidylglycerophosphate synthase, respectively. The L-1-phosphatidylserine transforms into L-1-phosphatidylethanolamine through a phosphatidylserine decarboxylase. On the other hand, L-1-phosphatidylglycerol-phosphate gets transformed into an L-1-phosphatidyl-glycerol through a phosphatidylglycerophosphatase. These 2 products combine to produce a cardiolipin and an ethanolamine. The L-1 phosphatidyl-glycerol can also interact with cardiolipin synthase resulting in a glycerol and a cardiolipin.

Steps:
1. Dihydroxyacetone phosphate + Hydrogen Ion + NADPH => NADP + Glycerol 3-phosphate; catalysed by glycerol-3-phosphate dehydrogenase (aerobic) (gpsA); EC 1.1.1.94
2. Acyl carrier protein (acpP) + Glycerol 3-phosphate => Acyl carrier protein (acpP) + LPA(18:1(9Z)/0:0); catalysed by Glycerol-3-phosphate acyltransferase (plsB)
3. LPA(18:1(9Z)/0:0) + Stearoyl-CoA => Coenzyme A + DG(19:1(9Z)/18:1(9Z)/0:0); catalysed by 1-acyl-sn-glycerol-3-phosphate acyltransferase (plsC)
4. Acyl carrier protein (acpP) + LPA(18:1(9Z)/0:0) => Acyl carrier protein (acpP) + DG(19:1(9Z)/18:1(9Z)/0:0); catalysed by 1-acyl-sn-glycerol-3-phosphate acyltransferase (plsC)
5. Octadecenoyl-CoA (N-C18:1CoA) + Glycerol 3-phosphate => Coenzyme A + LPA(18:1(9Z)/0:0); catalysed by Glycerol-3-phosphate acyltransferase (plsB)
6. Water + 2 PGP(16:1(9Z)/10:0(3-OH)) => 2 PG(16:1(9Z)/10:0(3-OH)) + Phosphate; catalysed by phosphatidylglycerophosphatase (pgpB, pgpA)
7. Cytidine triphosphate + Hydrogen Ion + 2 DG(10:0(3-OH)/16:1(9Z)/0:0) => 2 CDP-DG(10:0(3-OH)/16:1(9Z)) + Pyrophosphate; catalysed by Phosphatidate cytidylyltransferase (cdsA)
8. 2 CDP-DG(10:0(3-OH)/16:1(9Z)) + Glycerol 3-phosphate => PGP(10:0(3-OH)/16:1(9Z)) + Cytidine monophosphate + Hydrogen Ion; catalysed by CDP-diacylglycerol--glycerol-3-phosphate 3-phosphatidyltransferase (pgsA)
9. 2 PGP(10:0(3-OH)/16:1(9Z)) + Water => 2 PG(10:0(3-OH)/16:1(9Z)) + Phosphate; catalysed by phosphatidylglycerophosphatase (pgpB, pgpA)
10. 2 PG(10:0(3-OH)/16:1(9Z)) => Glycerol + CL(10:0(3-OH)/16:1(9Z)/10:0(3-OH)/16:1(9Z)); catalysed by cardiolipin synthase (clsB, clsA)

Linked pathways:
glycolysis and pyruvate dehydrogenase (SMP00807)

Proteins:
1-acyl-sn-glycerol-3-phosphate acyltransferase (plsC, P26647); Cardiolipin synthase (clsA, P0A6H8); Glycerol-3-phosphate dehydrogenase [NAD(P)+] (gpsA, P0A6S7); Phosphatidylglycerophosphatase A (pgpA, P18200); Putative cardiolipin synthase ybhO (clsB, P0AA84); Acyl carrier protein (acpP, P0A6A8); Glycerol-3-phosphate acyltransferase (plsB, P0A7A7); CDP-diacylglycerol--glycerol-3-phosphate 3-phosphatidyltransferase (pgsA, P0ABF8); Phosphatidate cytidylyltransferase (cdsA, P0ABG1); Phosphatidylglycerophosphatase B (pgpB, P0A924)

Metabolites:
CDP-DG(10:0(3-OH)/16:1(9Z)); CL(10:0(3-OH)/16:1(9Z)/10:0(3-OH)/16:1(9Z)); Coenzyme A; Cytidine monophosphate; Cytidine triphosphate; DG(10:0(3-OH)/16:1(9Z)/0:0); DG(19:1(9Z)/18:1(9Z)/0:0); Dihydroxyacetone phosphate; Glycerol; Glycerol 3-phosphate; Hydrogen Ion; LPA(18:1(9Z)/0:0); NADP; NADPH; Octadecenoyl-CoA (N-C18:1CoA); PG(10:0(3-OH)/16:1(9Z)); PG(16:1(9Z)/10:0(3-OH)); PGP(10:0(3-OH)/16:1(9Z)); PGP(16:1(9Z)/10:0(3-OH)); Phosphate; Pyrophosphate; Stearoyl-CoA; Water

References:
PMID 26443744, PMID 8041620, PMID 9278503, PMID 16738553, PMID 10074094, PMID 6251087, PMID 6997313, PMID 1557036, PMID 2995358, PMID 2002065, PMID 9205837, PMID 3042771, PMID 7610040, PMID 3003065, PMID 8195097, PMID 9097040, PMID 2846511, PMID 8940025